A KEGG organism pathway
Organism: Corynebacterium guangdongense (Prokaryotes > Bacteria > Actinomycetota > Corynebacterium)
Genes are placed on KEGG's reference pathway by orthology. The organism may not use every step.

## Reaction sequence 1
(1) L-Glutamyl-tRNA(Glu) => (S)-4-Amino-5-oxopentanoate. L-Glutamyl-tRNA(Glu) + NADPH + H+ <=> (S)-4-Amino-5-oxopentanoate + tRNA(Glu) + NADP+ (R04109, EC 1.2.1.70). Catalysed by glutamyl-tRNA reductase: hemA (CGUA_02015).
(2) (S)-4-Amino-5-oxopentanoate => 5-Aminolevulinate. 5-Aminolevulinate <=> (S)-4-Amino-5-oxopentanoate (R02272, EC 5.4.3.8). Catalysed by glutamate-1-semialdehyde 2,1-aminomutase: hemL2 (CGUA_02090).
(3) 5-Aminolevulinate => Porphobilinogen. 2 5-Aminolevulinate <=> Porphobilinogen + 2 H2O (R00036, EC 4.2.1.24). Catalysed by porphobilinogen synthase: hemB (CGUA_02035).
(4) Porphobilinogen => Hydroxymethylbilane. 4 Porphobilinogen + H2O <=> Hydroxymethylbilane + 4 Ammonia (R00084, EC 2.5.1.61). Catalysed by hydroxymethylbilane synthase: hemC (CGUA_02020).
(5) Hydroxymethylbilane => Uroporphyrinogen III. Hydroxymethylbilane <=> Uroporphyrinogen III + H2O (R03165, EC 4.2.1.75). Catalysed by uroporphyrinogen III methyltransferase / synthase: nasF1 (CGUA_02030).
(6) Uroporphyrinogen III => Coproporphyrinogen III. Uroporphyrinogen III <=> Coproporphyrinogen III + 4 CO2 (R03197, EC 4.1.1.37). Catalysed by uroporphyrinogen decarboxylase: hemE (CGUA_02065).
(7) Coproporphyrinogen III => Coproporphyrin III. Coproporphyrinogen III + 3 Oxygen <=> Coproporphyrin III + 3 Hydrogen peroxide (R04178, EC 1.3.3.15). Catalysed by protoporphyrinogen/coproporphyrinogen III oxidase: hemY (CGUA_02070).
(8) Coproporphyrin III => Fe-coproporphyrin III. Fe-coproporphyrin III + 2 H+ <=> Coproporphyrin III + Fe2+ (R11329, EC 4.99.1.9). Catalysed by protoporphyrin/coproporphyrin ferrochelatase: hemH (CGUA_06800).
(9) Fe-coproporphyrin III => Heme. Fe-coproporphyrin III + 2 Hydrogen peroxide <=> Heme + 2 CO2 + 4 H2O (R11522, EC 1.3.98.5). Catalysed by hydrogen peroxide-dependent heme synthase: CGUA_07415.

## Reaction sequence 2 (genes listed for only part of it)
(1) GTP => Formamidopyrimidine nucleoside triphosphate. GTP + H2O <=> Formamidopyrimidine nucleoside triphosphate (R00428, EC 3.5.4.16). Catalysed by GTP cyclohydrolase IA: folE (CGUA_11655).
(2) Formamidopyrimidine nucleoside triphosphate => 2,5-Diaminopyrimidine nucleoside triphosphate. Formamidopyrimidine nucleoside triphosphate + H2O <=> 2,5-Diaminopyrimidine nucleoside triphosphate + Formate (R05046, EC 3.5.4.16). Catalysed by GTP cyclohydrolase IA: folE.
(3) 2,5-Diaminopyrimidine nucleoside triphosphate <=> 2,5-Diamino-6-(5'-triphosphoryl-3',4'-trihydroxy-2'-oxopentyl)-amino-4-oxopyrimidine (R05048, EC 3.5.4.16). Catalysed by GTP cyclohydrolase IA: folE.
(4) 2,5-Diamino-6-(5'-triphosphoryl-3',4'-trihydroxy-2'-oxopentyl)-amino-4-oxopyrimidine => 7,8-Dihydroneopterin 3'-triphosphate. 7,8-Dihydroneopterin 3'-triphosphate + H2O <=> 2,5-Diamino-6-(5'-triphosphoryl-3',4'-trihydroxy-2'-oxopentyl)-amino-4-oxopyrimidine (R04639, EC 3.5.4.16). Catalysed by GTP cyclohydrolase IA: folE.
(5) 7,8-Dihydroneopterin 3'-triphosphate => Dihydroneopterin phosphate. Reaction R04638. No gene is listed for this step.
(6) Dihydroneopterin phosphate => 7,8-Dihydroneopterin. Reaction R04621. No gene is listed for this step.
  Alternative to steps 5-6: 7,8-Dihydroneopterin 3'-triphosphate => 7,8-Dihydroneopterin. 7,8-Dihydroneopterin 3'-triphosphate + 3 H2O <=> 7,8-Dihydroneopterin + 3 Orthophosphate (R04620, EC 3.1.3.1). Catalysed by alkaline phosphatase D: pld1 (CGUA_09540), pld2 (CGUA_12570).
(7) 7,8-Dihydroneopterin => 6-(Hydroxymethyl)-7,8-dihydropterin. 7,8-Dihydroneopterin <=> Glycolaldehyde + 6-(Hydroxymethyl)-7,8-dihydropterin (R03504, EC 4.1.2.25). Catalysed by 7,8-dihydroneopterin aldolase/epimerase/oxygenase: folB (CGUA_11645).
(8) 6-(Hydroxymethyl)-7,8-dihydropterin => 6-Hydroxymethyl-7,8-dihydropterin diphosphate. ATP + 6-(Hydroxymethyl)-7,8-dihydropterin <=> AMP + 6-Hydroxymethyl-7,8-dihydropterin diphosphate (R03503, EC 2.7.6.3). Catalysed by 2-amino-4-hydroxy-6-hydroxymethyldihydropteridine diphosphokinase: folK (CGUA_11640).
(9) From the product of step 7: 6-(Hydroxymethyl)-7,8-dihydropterin => Dihydropteroate. 6-(Hydroxymethyl)-7,8-dihydropterin + 4-Aminobenzoate <=> Dihydropteroate + H2O (R03066, EC 2.5.1.15). Catalysed by dihydropteroate synthase: folP1 (CGUA_05075), folP2 (CGUA_11650).
(10) From the product of step 8: 6-Hydroxymethyl-7,8-dihydropterin diphosphate => Dihydropteroate. 6-Hydroxymethyl-7,8-dihydropterin diphosphate + 4-Aminobenzoate <=> Diphosphate + Dihydropteroate (R03067, EC 2.5.1.15). Catalysed by dihydropteroate synthase: folP1, folP2.
(11) Dihydropteroate => Dihydrofolate. ATP + Dihydropteroate + L-Glutamate <=> ADP + Orthophosphate + Dihydrofolate (R02237, EC 6.3.2.12, 6.3.2.17). Catalysed by dihydrofolate synthase / folylpolyglutamate synthase: fgs (CGUA_10265).
(12) Dihydrofolate <=> Tetrahydrofolate. Tetrahydrofolate + NAD+ <=> Dihydrofolate + NADH + H+ (R00936, EC 1.5.1.3). Catalysed by dihydrofolate reductase: folA (CGUA_03925). Alternatively: Tetrahydrofolate + NADP+ <=> Dihydrofolate + NADPH + H+ (R00939, EC 1.5.1.3). Catalysed by dihydrofolate reductase: folA.

## Reaction sequence 3
(1) L-Aspartate => Iminoaspartate. L-Aspartate + Oxygen <=> Iminoaspartate + Hydrogen peroxide (R00481, EC 1.4.3.16). Catalysed by L-aspartate oxidase: nadB (CGUA_08355).
(2) Iminoaspartate => Quinolinate. Quinolinate + 2 H2O + Orthophosphate <=> Iminoaspartate + Glycerone phosphate (R04292, EC 2.5.1.72). Catalysed by quinolinate synthase: nadA (CGUA_08360).
(3) Quinolinate => Nicotinate D-ribonucleotide. Nicotinate D-ribonucleotide + Diphosphate + CO2 <=> Quinolinate + 5-Phospho-alpha-D-ribose 1-diphosphate (R03348, EC 2.4.2.19). Catalysed by nicotinate-nucleotide pyrophosphorylase (carboxylating): nadC (CGUA_08350).
(4) Nicotinate D-ribonucleotide => Deamino-NAD+. ATP + Nicotinate D-ribonucleotide <=> Diphosphate + Deamino-NAD+ (R03005, EC 2.7.7.18). Catalysed by nicotinate-nucleotide adenylyltransferase: nadD (CGUA_10170).
(5) Deamino-NAD+ => NAD+. ATP + Deamino-NAD+ + Ammonia <=> AMP + Diphosphate + NAD+ (R00189, EC 6.3.1.5). Catalysed by NAD+ synthase: nadE (CGUA_11000).

## Reaction sequence 4
(1) L-Valine <=> 3-Methyl-2-oxobutanoic acid. L-Valine + 2-Oxoglutarate <=> 3-Methyl-2-oxobutanoic acid + L-Glutamate (R01214, EC 2.6.1.42). Catalysed by branched-chain amino acid aminotransferase: ilvE (CGUA_08890).
(2) 3-Methyl-2-oxobutanoic acid => 2-Dehydropantoate. 5,10-Methylenetetrahydrofolate + 3-Methyl-2-oxobutanoic acid + H2O <=> Tetrahydrofolate + 2-Dehydropantoate (R01226, EC 2.1.2.11). Catalysed by 3-methyl-2-oxobutanoate hydroxymethyltransferase: panB (CGUA_06575).
(3) 2-Dehydropantoate => (R)-Pantoate. (R)-Pantoate + NADP+ <=> 2-Dehydropantoate + NADPH + H+ (R02472, EC 1.1.1.169). Catalysed by 2-dehydropantoate 2-reductase: panE (CGUA_04930).
(4) New starting compound: L-Aspartate => beta-Alanine. L-Aspartate <=> beta-Alanine + CO2 (R00489, EC 4.1.1.11). Catalysed by aspartate 1-decarboxylase: panD (CGUA_12515).
(5) (R)-Pantoate + beta-Alanine => Pantothenate. ATP + (R)-Pantoate + beta-Alanine <=> AMP + Diphosphate + Pantothenate (R02473, EC 6.3.2.1). Catalysed by pantoate--beta-alanine ligase: panC1 (CGUA_06570), panC2 (CGUA_11620).

## Reaction sequence 5
(1) Pantothenate => D-4'-Phosphopantothenate. ATP + Pantothenate <=> ADP + D-4'-Phosphopantothenate (R03018, EC 2.7.1.33). Catalysed by type I pantothenate kinase: coaA (CGUA_04560).
(2) D-4'-Phosphopantothenate => (R)-4'-Phosphopantothenoyl-L-cysteine. CTP + D-4'-Phosphopantothenate + L-Cysteine <=> CMP + Diphosphate + (R)-4'-Phosphopantothenoyl-L-cysteine (R04231, EC 6.3.2.5). Catalysed by phosphopantothenoylcysteine decarboxylase / phosphopantothenate---cysteine ligase: coaBC (CGUA_07045).
(3) (R)-4'-Phosphopantothenoyl-L-cysteine => Pantetheine 4'-phosphate. (R)-4'-Phosphopantothenoyl-L-cysteine <=> Pantetheine 4'-phosphate + CO2 (R03269, EC 4.1.1.36). Catalysed by phosphopantothenoylcysteine decarboxylase / phosphopantothenate---cysteine ligase: coaBC.
(4) Pantetheine 4'-phosphate => Dephospho-CoA. ATP + Pantetheine 4'-phosphate <=> Diphosphate + Dephospho-CoA (R03035, EC 2.7.7.3). Catalysed by pantetheine-phosphate adenylyltransferase: coaD (CGUA_06065).
(5) Dephospho-CoA => CoA. ATP + Dephospho-CoA <=> ADP + CoA (R00130, EC 2.7.1.24). Catalysed by dephospho-CoA kinase: coaE (CGUA_06140).

## Reaction sequence 6
(1) IMP => N6-(1,2-Dicarboxyethyl)-AMP. GTP + IMP + L-Aspartate <=> GDP + Orthophosphate + N6-(1,2-Dicarboxyethyl)-AMP (R01135, EC 6.3.4.4). Catalysed by adenylosuccinate synthase: purA (CGUA_11885).
(2) N6-(1,2-Dicarboxyethyl)-AMP => AMP. N6-(1,2-Dicarboxyethyl)-AMP <=> Fumarate + AMP (R01083, EC 4.3.2.2). Catalysed by adenylosuccinate lyase: purB (CGUA_11310).
(3) AMP => ADP. ATP + AMP <=> 2 ADP (R00127, EC 2.7.4.3). Catalysed by adenylate kinase: adk (CGUA_02605).
(4) ADP => ATP. ATP + NDP <=> ADP + Nucleoside triphosphate (R00331, EC 2.7.4.6). Catalysed by nucleoside-diphosphate kinase: ndk (CGUA_10230).

## Reaction sequence 7
(1) Tetrahydrofolate => 5,10-Methylenetetrahydrofolate. 5,10-Methylenetetrahydrofolate + Glycine + H2O <=> Tetrahydrofolate + L-Serine (R00945, EC 2.1.2.1). Catalysed by glycine hydroxymethyltransferase: glyA1 (CGUA_04565).
(2) 5,10-Methylenetetrahydrofolate <=> 5,10-Methenyltetrahydrofolate. 5,10-Methylenetetrahydrofolate + NADP+ <=> 5,10-Methenyltetrahydrofolate + NADPH (R01220, EC 1.5.1.5). Catalysed by methylenetetrahydrofolate dehydrogenase (NADP+) / methenyltetrahydrofolate cyclohydrolase: folD (CGUA_02970).
(3) 5,10-Methenyltetrahydrofolate <=> 10-Formyltetrahydrofolate. 5,10-Methenyltetrahydrofolate + H2O <=> 10-Formyltetrahydrofolate + H+ (R01655, EC 3.5.4.9). Catalysed by methylenetetrahydrofolate dehydrogenase (NADP+) / methenyltetrahydrofolate cyclohydrolase: folD.
(4) 10-Formyltetrahydrofolate => Tetrahydrofolate. Tetrahydrofolate + Formate + ATP <=> ADP + Orthophosphate + 10-Formyltetrahydrofolate (R00943, EC 6.3.4.3). Catalysed by formate--tetrahydrofolate ligase: fhs (CGUA_06705).

## Reaction sequence 8
(1) Octanoyl-[acp] => [Lipoyl-carrier protein E2]-N6-octanoyl-L-lysine. Octanoyl-[acp] + Lipoyl-carrier protein E2 <=> [Lipoyl-carrier protein E2]-N6-octanoyl-L-lysine + Acyl-carrier protein (R12427, EC 2.3.1.181). Catalysed by lipoyl(octanoyl) transferase: lipB (CGUA_08930).
(2) [Lipoyl-carrier protein E2]-N6-octanoyl-L-lysine => Enzyme N6-(dihydrolipoyl)lysine. [Lipoyl-carrier protein E2]-N6-octanoyl-L-lysine + [Fe-S] cluster scaffold protein carrying a [4Fe-4S]2+ cluster + 2 S-Adenosyl-L-methionine + 2 Reduced [2Fe-2S] ferredoxin + 8 H+ <=> Enzyme N6-(dihydrolipoyl)lysine + [Fe-S] cluster scaffold protein + 2 Hydrogen sulfide + 4 Fe2+ + 2 L-Methionine + 2 5'-Deoxyadenosine + 2 Oxidized [2Fe-2S] ferredoxin (R12423, EC 2.8.1.8). Catalysed by lipoyl synthase: lipA (CGUA_08935).
(3) From the substrate of step 1: Octanoyl-[acp] => [Glycine cleavage system H]-N6-octanoyl-L-lysine. Octanoyl-[acp] + Glycine cleavage system H <=> [Glycine cleavage system H]-N6-octanoyl-L-lysine + Acyl-carrier protein (R12428, EC 2.3.1.181). Catalysed by lipoyl(octanoyl) transferase: lipB.
(4) [Glycine cleavage system H]-N6-octanoyl-L-lysine => Dihydrolipoylprotein. [Glycine cleavage system H]-N6-octanoyl-L-lysine + [Fe-S] cluster scaffold protein carrying a [4Fe-4S]2+ cluster + 2 S-Adenosyl-L-methionine + 2 Reduced [2Fe-2S] ferredoxin + 8 H+ <=> Dihydrolipoylprotein + [Fe-S] cluster scaffold protein + 2 Hydrogen sulfide + 4 Fe2+ + 2 L-Methionine + 2 5'-Deoxyadenosine + 2 Oxidized [2Fe-2S] ferredoxin (R12424, EC 2.8.1.8). Catalysed by lipoyl synthase: lipA.

## Reaction sequence 9 (genes listed for only part of it)
(1) L-Glutamate => L-Glutamyl-tRNA(Glu). tRNA(Glu) + L-Glutamate + ATP <=> L-Glutamyl-tRNA(Glu) + Diphosphate + AMP (R05578, EC 6.1.1.17). Catalysed by glutamyl-tRNA synthetase: gltX1 (CGUA_00910), gltX2 (CGUA_05920).
(2) L-Glutamyl-tRNA(Glu) => (S)-4-Amino-5-oxopentanoate. Reaction R04109 (hemA), as in step 1 of reaction sequence 1.
(3) (S)-4-Amino-5-oxopentanoate => 5-Aminolevulinate. Reaction R02272 (hemL2), as in step 2 of reaction sequence 1.
(4) 5-Aminolevulinate => Porphobilinogen. Reaction R00036 (hemB), as in step 3 of reaction sequence 1.
(5) Porphobilinogen => Hydroxymethylbilane. Reaction R00084 (hemC), as in step 4 of reaction sequence 1.
(6) Hydroxymethylbilane => Uroporphyrinogen III. Reaction R03165 (nasF1), as in step 5 of reaction sequence 1.
(7) Uroporphyrinogen III => Coproporphyrinogen III. Reaction R03197 (hemE), as in step 6 of reaction sequence 1.
(8) Coproporphyrinogen III => Protoporphyrinogen IX. Reaction R03220 or R06895. No gene is listed for this step.
(9) Protoporphyrinogen IX => Protoporphyrin. Protoporphyrinogen IX + 3 Oxygen <=> Protoporphyrin + 3 Hydrogen peroxide (R03222, EC 1.3.3.4). Catalysed by protoporphyrinogen/coproporphyrinogen III oxidase: hemY.
(10) Protoporphyrin => Heme. Protoporphyrin + Fe2+ <=> Heme + 2 H+ (R00310, EC 4.98.1.1). Catalysed by protoporphyrin/coproporphyrin ferrochelatase: hemH.

## Reaction sequence 10 (genes listed for only part of it)
(1) GTP => 2,5-Diamino-6-(5-phospho-D-ribosylamino)pyrimidin-4(3H)-one. GTP + 4 H2O <=> Formate + 2,5-Diamino-6-(5-phospho-D-ribosylamino)pyrimidin-4(3H)-one + 2 Orthophosphate (R00425, EC 3.5.4.25). Catalysed by 3,4-dihydroxy 2-butanone 4-phosphate synthase / GTP cyclohydrolase II: ribBA (CGUA_06995).
(2) 2,5-Diamino-6-(5-phospho-D-ribosylamino)pyrimidin-4(3H)-one => 5-Amino-6-(5'-phosphoribosylamino)uracil. 2,5-Diamino-6-(5-phospho-D-ribosylamino)pyrimidin-4(3H)-one + H2O <=> 5-Amino-6-(5'-phosphoribosylamino)uracil + Ammonia (R03459, EC 3.5.4.26). Catalysed by diaminohydroxyphosphoribosylaminopyrimidine deaminase / 5-amino-6-(5-phosphoribosylamino)uracil reductase: ribD (CGUA_07005).
(3) 5-Amino-6-(5'-phosphoribosylamino)uracil => 5-Amino-6-(5'-phospho-D-ribitylamino)uracil. 5-Amino-6-(5'-phospho-D-ribitylamino)uracil + NADP+ <=> 5-Amino-6-(5'-phosphoribosylamino)uracil + NADPH + H+ (R03458, EC 1.1.1.193). Catalysed by diaminohydroxyphosphoribosylaminopyrimidine deaminase / 5-amino-6-(5-phosphoribosylamino)uracil reductase: ribD.
(4) 5-Amino-6-(5'-phospho-D-ribitylamino)uracil => 5-Amino-6-(1-D-ribitylamino)uracil. Reaction R07280. No gene is listed for this step.
(5) New starting compound: D-Ribulose 5-phosphate => L-3,4-Dihydroxybutan-2-one 4-phosphate. D-Ribulose 5-phosphate <=> L-3,4-Dihydroxybutan-2-one 4-phosphate + Formate (R07281, EC 4.1.99.12). Catalysed by 3,4-dihydroxy 2-butanone 4-phosphate synthase / GTP cyclohydrolase II: ribBA.
(6) 5-Amino-6-(1-D-ribitylamino)uracil + L-3,4-Dihydroxybutan-2-one 4-phosphate => 6,7-Dimethyl-8-(D-ribityl)lumazine. 5-Amino-6-(1-D-ribitylamino)uracil + L-3,4-Dihydroxybutan-2-one 4-phosphate <=> 6,7-Dimethyl-8-(D-ribityl)lumazine + 2 H2O + Orthophosphate (R04457, EC 2.5.1.78). Catalysed by 6,7-dimethyl-8-ribityllumazine synthase: ribH (CGUA_06990).
(7) 6,7-Dimethyl-8-(D-ribityl)lumazine => Riboflavin. 2 6,7-Dimethyl-8-(D-ribityl)lumazine <=> Riboflavin + 5-Amino-6-(1-D-ribitylamino)uracil (R00066, EC 2.5.1.9). Catalysed by riboflavin synthase: ribE (CGUA_07000).
(8) Riboflavin => FMN. ATP + Riboflavin <=> ADP + FMN (R00549, EC 2.7.1.26). Catalysed by riboflavin kinase / FMN adenylyltransferase: ribF (CGUA_07785).
(9) FMN => FAD. ATP + FMN <=> Diphosphate + FAD (R00161, EC 2.7.7.2). Catalysed by riboflavin kinase / FMN adenylyltransferase: ribF.

## Reaction sequence 11
(1) L-Glutamine => Carbamoyl phosphate. 2 ATP + L-Glutamine + HCO3- + H2O <=> 2 ADP + Orthophosphate + L-Glutamate + Carbamoyl phosphate (R00575, EC 6.3.5.5). Catalysed by carbamoyl-phosphate synthase large subunit: carB (CGUA_07070), CGUA_09195, CGUA_09210; carbamoyl-phosphate synthase small subunit: carA (CGUA_07075).
(2) Carbamoyl phosphate => N-Carbamoyl-L-aspartate. Carbamoyl phosphate + L-Aspartate <=> Orthophosphate + N-Carbamoyl-L-aspartate (R01397, EC 2.1.3.2). Catalysed by aspartate carbamoyltransferase catalytic subunit: pyrB (CGUA_07085).
(3) N-Carbamoyl-L-aspartate => (S)-Dihydroorotate. (S)-Dihydroorotate + H2O <=> N-Carbamoyl-L-aspartate (R01993, EC 3.5.2.3). Catalysed by dihydroorotase: pyrC (CGUA_07080).
(4) (S)-Dihydroorotate => Orotate. (S)-Dihydroorotate + Quinone <=> Orotate + Hydroquinone (R01868, EC 1.3.5.2). Catalysed by dihydroorotate dehydrogenase: pyrD (CGUA_06750).
(5) Orotate + 5-Phospho-alpha-D-ribose 1-diphosphate => Orotidine 5'-phosphate. Orotidine 5'-phosphate + Diphosphate <=> Orotate + 5-Phospho-alpha-D-ribose 1-diphosphate (R01870, EC 2.4.2.10). Catalysed by orotate phosphoribosyltransferase: pyrE (CGUA_11930).
(6) Orotidine 5'-phosphate => UMP. Orotidine 5'-phosphate <=> UMP + CO2 (R00965, EC 4.1.1.23). Catalysed by orotidine-5'-phosphate decarboxylase: CGUA_07065.

## Reaction sequence 12 (genes listed for only part of it)
(1) Chorismate <=> Isochorismate. Reaction R01717. No gene is listed for this step.
(2) Isochorismate => 2-Succinyl-5-enolpyruvyl-6-hydroxy-3-cyclohexene-1-carboxylate. Isochorismate + 2-Oxoglutarate <=> 2-Succinyl-5-enolpyruvyl-6-hydroxy-3-cyclohexene-1-carboxylate + CO2 (R08165, EC 2.2.1.9). Catalysed by 2-succinyl-5-enolpyruvyl-6-hydroxy-3-cyclohexene-1-carboxylate synthase: menD (CGUA_02220).
(3) 2-Succinyl-5-enolpyruvyl-6-hydroxy-3-cyclohexene-1-carboxylate => (1R,6R)-6-Hydroxy-2-succinylcyclohexa-2,4-diene-1-carboxylate. Reaction R08166. No gene is listed for this step.
(4) (1R,6R)-6-Hydroxy-2-succinylcyclohexa-2,4-diene-1-carboxylate => 2-Succinylbenzoate. 2-Succinylbenzoate + H2O <=> (1R,6R)-6-Hydroxy-2-succinylcyclohexa-2,4-diene-1-carboxylate (R04031, EC 4.2.1.113). Catalysed by o-succinylbenzoate synthase: catB1 (CGUA_02200).
(5) 2-Succinylbenzoate => 2-Succinylbenzoyl-CoA. ATP + 2-Succinylbenzoate + CoA <=> AMP + Diphosphate + 2-Succinylbenzoyl-CoA (R04030, EC 6.2.1.26). Catalysed by o-succinylbenzoate---CoA ligase: menE (CGUA_02155).
(6) 2-Succinylbenzoyl-CoA => 1,4-Dihydroxy-2-naphthoyl-CoA. 2-Succinylbenzoyl-CoA <=> 1,4-Dihydroxy-2-naphthoyl-CoA + H2O (R07263, EC 4.1.3.36). Catalysed by naphthoate synthase: menB1 (CGUA_01785), menB2 (CGUA_02180).
(7) 1,4-Dihydroxy-2-naphthoyl-CoA => 1,4-Dihydroxy-2-naphthoate. Reaction R07262. No gene is listed for this step.
(8) 1,4-Dihydroxy-2-naphthoate + all-trans-Polyprenyl diphosphate => Demethylmenaquinol. all-trans-Polyprenyl diphosphate + 1,4-Dihydroxy-2-naphthoate <=> Demethylmenaquinol + Diphosphate + CO2 (R10757, EC 2.5.1.74). Catalysed by 1,4-dihydroxy-2-naphthoate polyprenyltransferase: menA (CGUA_02145).
(9) Demethylmenaquinol => Menaquinol. Demethylmenaquinol + S-Adenosyl-L-methionine <=> Menaquinol + S-Adenosyl-L-homocysteine (R09736, EC 2.1.1.163). Catalysed by demethylmenaquinone methyltransferase / 2-methoxy-6-polyprenyl-1,4-benzoquinol methylase: ubiE (CGUA_02235).

## Reaction sequence 13 (genes listed for only part of it)
(1) Sulfur-carrier protein => Adenylyl-[sulfur-carrier protein]. Reaction R07459. No gene is listed for this step.
(2) Adenylyl-[sulfur-carrier protein] => Thiocarboxy-[sulfur-carrier protein]. Reaction R07461. No gene is listed for this step.
(3) New starting compound: Glycine => Iminoglycine. Glycine + Oxygen <=> Iminoglycine + Hydrogen peroxide (R07463, EC 1.4.3.19). Catalysed by glycine oxidase: hcnC (CGUA_08090).
(4) 1-Deoxy-D-xylulose 5-phosphate + Iminoglycine + Thiocarboxy-[sulfur-carrier protein] => 2-[(2R,5Z)-2-Carboxy-4-methylthiazol-5(2H)-ylidene]ethyl phosphate. 1-Deoxy-D-xylulose 5-phosphate + Iminoglycine + Thiocarboxy-[sulfur-carrier protein] <=> 2-[(2R,5Z)-2-Carboxy-4-methylthiazol-5(2H)-ylidene]ethyl phosphate + Sulfur-carrier protein + 2 H2O (R10247, EC 2.8.1.10). Catalysed by thiazole synthase: thiG (CGUA_08100).
(5) 2-[(2R,5Z)-2-Carboxy-4-methylthiazol-5(2H)-ylidene]ethyl phosphate => 2-(2-Carboxy-4-methylthiazol-5-yl)ethyl phosphate. Reaction R09977. No gene is listed for this step.
(6) New starting compound: Aminoimidazole ribotide => 4-Amino-2-methyl-5-(phosphooxymethyl)pyrimidine. Aminoimidazole ribotide + S-Adenosyl-L-methionine <=> 4-Amino-2-methyl-5-(phosphooxymethyl)pyrimidine + 5'-Deoxyadenosine + L-Methionine + Formate + CO (R03472, EC 4.1.99.17). Catalysed by phosphomethylpyrimidine synthase: thiC (CGUA_08080).
(7) 4-Amino-2-methyl-5-(phosphooxymethyl)pyrimidine => 4-Amino-5-hydroxymethyl-2-methylpyrimidine diphosphate. ATP + 4-Amino-2-methyl-5-(phosphooxymethyl)pyrimidine <=> ADP + 4-Amino-5-hydroxymethyl-2-methylpyrimidine diphosphate (R04509, EC 2.7.4.7). Catalysed by hydroxymethylpyrimidine kinase / phosphomethylpyrimidine kinase / thiamine-phosphate diphosphorylase: thiD (CGUA_06550).
(8) 4-Amino-5-hydroxymethyl-2-methylpyrimidine diphosphate + 2-(2-Carboxy-4-methylthiazol-5-yl)ethyl phosphate => Thiamin monophosphate. 4-Amino-5-hydroxymethyl-2-methylpyrimidine diphosphate + 2-(2-Carboxy-4-methylthiazol-5-yl)ethyl phosphate <=> Thiamin monophosphate + Diphosphate + CO2 (R10712, EC 2.5.1.3). Catalysed by thiamine-phosphate pyrophosphorylase: thiE (CGUA_08085); hydroxymethylpyrimidine kinase / phosphomethylpyrimidine kinase / thiamine-phosphate diphosphorylase: thiD.
(9) Thiamin monophosphate => Thiamin diphosphate. ATP + Thiamin monophosphate <=> ADP + Thiamin diphosphate (R00617, EC 2.7.4.16). Catalysed by thiamine-monophosphate kinase: thiL (CGUA_06035).

## Reaction sequence 14 (genes listed for only part of it)
(1) GTP => (8S)-3',8-Cyclo-7,8-dihydroguanosine 5'-triphosphate. GTP + S-Adenosyl-L-methionine + Reduced acceptor <=> (8S)-3',8-Cyclo-7,8-dihydroguanosine 5'-triphosphate + 5'-Deoxyadenosine + L-Methionine + Acceptor (R09394, EC 4.1.99.22). Catalysed by GTP 3',8-cyclase: moaA (CGUA_05455).
(2) (8S)-3',8-Cyclo-7,8-dihydroguanosine 5'-triphosphate => Precursor Z. (8S)-3',8-Cyclo-7,8-dihydroguanosine 5'-triphosphate + H2O <=> Precursor Z + Diphosphate (R11372, EC 4.6.1.17). Catalysed by cyclic pyranopterin monophosphate synthase: moaC2 (CGUA_05445).
(3) Precursor Z => Molybdopterin. Precursor Z + 2 Thiocarboxy-[sulfur-carrier protein] <=> Molybdopterin + 2 Sulfur-carrier protein (R09395, EC 2.8.1.12). Catalysed by molybdopterin synthase catalytic subunit: moaE1 (CGUA_00795).
(4) Molybdopterin => Adenylated molybdopterin. Reaction R09726. No gene is listed for this step.
(5) Adenylated molybdopterin => Molybdoenzyme molybdenum cofactor. Adenylated molybdopterin + Molybdate <=> Molybdoenzyme molybdenum cofactor + AMP + H2O (R09735, EC 2.10.1.1). Catalysed by molybdopterin molybdotransferase: moeA1 (CGUA_00805), moeA2 (CGUA_04125), moeA3 (CGUA_05450).

## Reaction sequence 15 (genes listed for only part of it)
(1) UMP <=> UDP. ATP + UMP <=> ADP + UDP (R00158, EC 2.7.4.22). Catalysed by uridylate kinase: pyrH (CGUA_07995).
(2) UDP <=> UTP. ATP + UDP <=> ADP + UTP (R00156, EC 2.7.4.6). Catalysed by nucleoside-diphosphate kinase: ndk.
(3) UTP => CTP. Reaction R00571 or R00573. No gene is listed for this step.
(4) CTP <=> CDP. ATP + CDP <=> ADP + CTP (R00570, EC 2.7.4.6). Catalysed by nucleoside-diphosphate kinase: ndk.

## Further reactions
  Uroporphyrinogen III => Precorrin 2. 2 S-Adenosyl-L-methionine + Uroporphyrinogen III <=> 2 S-Adenosyl-L-homocysteine + Precorrin 2 (R03194, EC 2.1.1.107). Catalysed by uroporphyrin-III C-methyltransferase: nasF2 (CGUA_07895); uroporphyrinogen III methyltransferase / synthase: nasF1.
  Precorrin 3A => Precorrin 3B. Precorrin 3A + Oxygen + NADH + H+ <=> Precorrin 3B + NAD+ + H2O (R05217, EC 1.14.13.83). Catalysed by precorrin-3B synthase: CGUA_06615.
  3-Ketoglutaryl-[acp] methyl ester => 3-Hydroxyglutaryl-[acp] methyl ester. 3-Ketoglutaryl-[acp] methyl ester + NADPH + H+ <=> 3-Hydroxyglutaryl-[acp] methyl ester + NADP+ (R10116, EC 1.1.1.100). Catalysed by 3-oxoacyl-[acyl-carrier protein] reductase: ped (CGUA_03165), fabG7 (CGUA_08265).
  3-Ketopimeloyl-[acp] methyl ester => 3-Hydroxypimeloyl-[acp] methyl ester. 3-Ketopimeloyl-[acp] methyl ester + NADPH + H+ <=> 3-Hydroxypimeloyl-[acp] methyl ester + NADP+ (R10120, EC 1.1.1.100). Catalysed by 3-oxoacyl-[acyl-carrier protein] reductase: ped, fabG7.
  2-Methoxy-6-all-trans-polyprenyl-1,4-benzoquinol => 5-Methoxy-2-methyl-3-(all-trans-polyprenyl)benzene-1,4-diol. S-Adenosyl-L-methionine + 2-Methoxy-6-all-trans-polyprenyl-1,4-benzoquinol <=> S-Adenosyl-L-homocysteine + 5-Methoxy-2-methyl-3-(all-trans-polyprenyl)benzene-1,4-diol (R09737, EC 2.1.1.201). Catalysed by demethylmenaquinone methyltransferase / 2-methoxy-6-polyprenyl-1,4-benzoquinol methylase: ubiE.
  Dimethylbenzimidazole => N1-(5-Phospho-alpha-D-ribosyl)-5,6-dimethylbenzimidazole. Nicotinate D-ribonucleotide + Dimethylbenzimidazole <=> Nicotinate + N1-(5-Phospho-alpha-D-ribosyl)-5,6-dimethylbenzimidazole + H+ (R04148, EC 2.4.2.21). Catalysed by nicotinate-nucleotide--dimethylbenzimidazole phosphoribosyltransferase: cobT (CGUA_08885).
  N1-(5-Phospho-alpha-D-ribosyl)-5,6-dimethylbenzimidazole => alpha-Ribazole. N1-(5-Phospho-alpha-D-ribosyl)-5,6-dimethylbenzimidazole + H2O <=> alpha-Ribazole + Orthophosphate (R04594, EC 3.1.3.73). Catalysed by ribonuclease H / adenosylcobalamin/alpha-ribazole phosphatase: gpgP1 (CGUA_09105).
  D-Fructose 6-phosphate => D-Mannose 6-phosphate. D-Mannose 6-phosphate <=> D-Fructose 6-phosphate (R00772, EC 5.3.1.8). Catalysed by mannose-6-phosphate isomerase: manA (CGUA_03365).
  D-Mannose 1-phosphate => GDP-mannose. GTP + D-Mannose 1-phosphate <=> Diphosphate + GDP-mannose (R00885, EC 2.7.7.13). Catalysed by mannose-1-phosphate guanylyltransferase: hddC (CGUA_03335).
  D-Glucose 1-phosphate => UDP-glucose. UTP + D-Glucose 1-phosphate <=> Diphosphate + UDP-glucose (R00289, EC 2.7.7.9). Catalysed by UTP--glucose-1-phosphate uridylyltransferase: gtaB (CGUA_04120).
  UDP-glucose => UDP-glucuronate. UDP-glucose + H2O + 2 NAD+ <=> UDP-glucuronate + 2 NADH + 2 H+ (R00286, EC 1.1.1.22). Catalysed by UDPglucose 6-dehydrogenase: tuaD (CGUA_12200).
  2-Oxo-3-hydroxy-4-phosphobutanoate <=> O-Phospho-4-hydroxy-L-threonine. O-Phospho-4-hydroxy-L-threonine + 2-Oxoglutarate <=> 2-Oxo-3-hydroxy-4-phosphobutanoate + L-Glutamate (R05085, EC 2.6.1.52). Catalysed by phosphoserine aminotransferase: serC (CGUA_03865).
  7,8-Diaminononanoate => Dethiobiotin. ATP + 7,8-Diaminononanoate + CO2 <=> ADP + Orthophosphate + Dethiobiotin (R03182, EC 6.3.3.3). Catalysed by dethiobiotin synthetase: bioD (CGUA_06380).
  Dethiobiotin => Biotin. Dethiobiotin + Sulfur donor + 2 S-Adenosyl-L-methionine + 2 e- + 2 H+ <=> Biotin + 2 L-Methionine + 2 5'-Deoxyadenosine (R01078, EC 2.8.1.6). Catalysed by biotin synthase: bioB (CGUA_00420).
  3-Aminopropanal => beta-Alanine. 3-Aminopropanal + NAD+ + H2O <=> beta-Alanine + NADH + H+ (R00904, EC 1.2.1.3). Catalysed by aldehyde dehydrogenase (NAD+): yfmT1 (CGUA_09380), geoB (CGUA_10395).
  8-Amino-7-(carboxyamino)nonanoate => Dethiobiotin. 8-Amino-7-(carboxyamino)nonanoate + ATP <=> Dethiobiotin + ADP + Orthophosphate (R12934, EC 6.3.3.3). Catalysed by dethiobiotin synthetase: bioD.
  Fe-coproporphyrin III => Heme. Fe-coproporphyrin III + 2 S-Adenosyl-L-methionine <=> Heme + 2 CO2 + 2 5'-Deoxyadenosine + 2 L-Methionine (R12002, EC 1.3.98.6). Catalysed by AdoMet-dependent heme synthase: albA (CGUA_08165).
  D-Ribose 5-phosphate + D-Glyceraldehyde 3-phosphate + L-Glutamine => Pyridoxal phosphate. D-Ribose 5-phosphate + D-Glyceraldehyde 3-phosphate + L-Glutamine <=> Pyridoxal phosphate + L-Glutamate + 3 H2O + Orthophosphate (R10089, EC 4.3.3.6). Catalysed by pyridoxal 5'-phosphate synthase pdxS subunit: pdxS (CGUA_10305).
  Chorismate => 4-Amino-4-deoxychorismate. Chorismate + L-Glutamine <=> 4-Amino-4-deoxychorismate + L-Glutamate (R01716, EC 2.6.1.85). Catalysed by para-aminobenzoate synthetase: pabB (CGUA_11295).
  4-Amino-4-deoxychorismate => 4-Aminobenzoate. 4-Amino-4-deoxychorismate <=> 4-Aminobenzoate + Pyruvate (R05553, EC 4.1.3.38). Catalysed by 4-amino-4-deoxychorismate lyase: dat (CGUA_11225).
  Phylloquinone => Phylloquinol. Phylloquinone + NADH + H+ <=> Phylloquinol + NAD+ (R03816, EC 1.6.5.2). Catalysed by NAD(P)H dehydrogenase (quinone): azoB (CGUA_04750).
  Heme => Heme O. Heme + H2O + trans,trans-Farnesyl diphosphate <=> Heme O + Diphosphate (R07411, EC 2.5.1.141). Catalysed by heme o synthase: ctaB (CGUA_06915).
  Heme O => Heme A. Heme O + H2O + 2 Acceptor <=> Heme A + 2 Reduced acceptor (R07412, EC 1.17.99.9). Catalysed by heme a synthase: ctaA (CGUA_06910).
  GTP => 7,8-Dihydroneopterin 3'-triphosphate. GTP + H2O <=> 7,8-Dihydroneopterin 3'-triphosphate + Formate (R00424, EC 3.5.4.16). Catalysed by GTP cyclohydrolase IA: folE.
  4-Methyl-5-(2-phosphooxyethyl)thiazole + 4-Amino-5-hydroxymethyl-2-methylpyrimidine diphosphate => Thiamin monophosphate. 4-Amino-5-hydroxymethyl-2-methylpyrimidine diphosphate + 4-Methyl-5-(2-phosphooxyethyl)thiazole <=> Diphosphate + Thiamin monophosphate (R03223, EC 2.5.1.3). Catalysed by thiamine-phosphate pyrophosphorylase: thiE; hydroxymethylpyrimidine kinase / phosphomethylpyrimidine kinase / thiamine-phosphate diphosphorylase: thiD.
  Menaquinone => Menaquinol. Menaquinone + H+ + NADH <=> Menaquinol + NAD+ (R02964, EC 1.6.5.2). Catalysed by NAD(P)H dehydrogenase (quinone): azoB.
  NAD+ => NADP+. ATP + NAD+ <=> ADP + NADP+ (R00104, EC 2.7.1.23). Catalysed by NAD+ kinase: ppnK (CGUA_06335).
  Dihydrofolate <=> Folate. Dihydrofolate + NAD+ <=> Folate + NADH + H+ (R02235, EC 1.5.1.3). Catalysed by dihydrofolate reductase: folA.
  Folate => Tetrahydrofolate. Tetrahydrofolate + 2 NAD+ <=> Folate + 2 NADH + 2 H+ (R00937, EC 1.5.1.3). Catalysed by dihydrofolate reductase: folA.
  Tetrahydrofolate <=> THF-L-glutamate. ATP + Tetrahydrofolate + L-Glutamate <=> ADP + Orthophosphate + THF-L-glutamate (R00942, EC 6.3.2.17). Catalysed by dihydrofolate synthase / folylpolyglutamate synthase: fgs.
  Folate => Tetrahydrofolate. Tetrahydrofolate + 2 NADP+ <=> Folate + 2 NADPH + 2 H+ (R00940, EC 1.5.1.3). Catalysed by dihydrofolate reductase: folA.
  Dihydrofolate <=> Folate. Dihydrofolate + NADP+ <=> Folate + NADPH + H+ (R02236, EC 1.5.1.3). Catalysed by dihydrofolate reductase: folA.
  4-Amino-5-hydroxymethyl-2-methylpyrimidine => 4-Amino-2-methyl-5-(phosphooxymethyl)pyrimidine. ATP + 4-Amino-5-hydroxymethyl-2-methylpyrimidine <=> ADP + 4-Amino-2-methyl-5-(phosphooxymethyl)pyrimidine (R03471, EC 2.7.1.49). Catalysed by hydroxymethylpyrimidine kinase / phosphomethylpyrimidine kinase / thiamine-phosphate diphosphorylase: thiD.
  Enzyme N6-(dihydrolipoyl)lysine <=> Enzyme N6-(lipoyl)lysine. Enzyme N6-(dihydrolipoyl)lysine + NAD+ <=> Enzyme N6-(lipoyl)lysine + NADH + H+ (R07618, EC 1.8.1.4). Catalysed by dihydrolipoyl dehydrogenase: lpd (CGUA_01400).
  Pyridoxal <=> Pyridoxal phosphate. ATP + Pyridoxal <=> ADP + Pyridoxal phosphate (R00174, EC 2.7.1.35). Catalysed by pyridoxine kinase: pdxY (CGUA_09865).
  L-Methionine => S-Adenosyl-L-methionine. Orthophosphate + Diphosphate + S-Adenosyl-L-methionine <=> ATP + L-Methionine + H2O (R00177, EC 2.5.1.6). Catalysed by S-adenosylmethionine synthetase: metK (CGUA_07040).
  Nicotinamide => Nicotinate. Nicotinamide + H2O <=> Nicotinate + Ammonia (R01268, EC 3.5.1.19). Catalysed by nicotinamidase/pyrazinamidase: CGUA_10805.
  Nicotinate => Nicotinate D-ribonucleotide. Nicotinate D-ribonucleotide + Diphosphate + ADP + Orthophosphate <=> Nicotinate + 5-Phospho-alpha-D-ribose 1-diphosphate + ATP + H2O + H+ (R01724, EC 6.3.4.21). Catalysed by nicotinate phosphoribosyltransferase: pncB1 (CGUA_10925).
  Pyridoxine <=> Pyridoxine phosphate. ATP + Pyridoxine <=> ADP + Pyridoxine phosphate (R01909, EC 2.7.1.35). Catalysed by pyridoxine kinase: pdxY.
  L-Cysteine => [Enzyme]-S-sulfanylcysteine. [Enzyme]-cysteine + L-Cysteine <=> [Enzyme]-S-sulfanylcysteine + L-Alanine (R07460, EC 2.8.1.7). Catalysed by cysteine desulfurase: iscS (CGUA_05620).
  Octanoic acid => [Lipoyl-carrier protein E2]-N6-octanoyl-L-lysine. ATP + Octanoic acid + Lipoyl-carrier protein E2 <=> [Lipoyl-carrier protein E2]-N6-octanoyl-L-lysine + AMP + Diphosphate (R12429, EC 6.3.1.20). Catalysed by lipoate---protein ligase: lplA (CGUA_04910).
  7,8-Dihydrobiopterin => Tetrahydrobiopterin. Tetrahydrobiopterin + NADP+ <=> 7,8-Dihydrobiopterin + NADPH + H+ (R11765, EC 1.5.1.3). Catalysed by dihydrofolate reductase: folA.
  THF-polyglutamate <=> THF-polyglutamate. ATP + THF-polyglutamate(n) + L-Glutamate <=> ADP + Orthophosphate + THF-polyglutamate(n+1) (R04241, EC 6.3.2.17). Catalysed by dihydrofolate synthase / folylpolyglutamate synthase: fgs.

This pathway is Biosynthesis of cofactors - Corynebacterium guangdongense.
KEGG pathway cgf01240
Class: Pathway map

## Modules complete in this genome
  Tetrahydrofolate biosynthesis, GTP => THF (M00126)
  Adenine ribonucleotide biosynthesis, IMP => ADP,ATP (M00049)
  C1-unit interconversion, prokaryotes (M00140)
  NAD biosynthesis, aspartate => quinolinate => NAD (M00115)
  Pantothenate biosynthesis, valine/L-aspartate => pantothenate (M00119)
  Coenzyme A biosynthesis, pantothenate => CoA (M00120)
  Lipoic acid biosynthesis, plants and bacteria, octanoyl-ACP => dihydrolipoyl-E2/H (M00881)
  Heme biosynthesis, bacteria, glutamyl-tRNA => coproporphyrin III => heme (M00926)
